Cholesterol biosynthesis 2 in Homo sapiens
Subsystem of blankName (saracardoso/Metabolic_Models), a genome-scale metabolic model of Homo sapiens. It holds 4 reactions and 3 genes.

reaction | equation | compartment | EC | gene rule | PMID
MAR01533 | 5alpha-cholesta-7,24-dien-3beta-ol + H+ + NADPH => lathosterol + NADP+ | cytosol | 1.3.1.72 | DHCR24 | 7946524
MAR01557 | H+ + lathosterol + NADH + O2 => 2 H2O + NAD+ + provitamin D3 | cytosol | 1.14.21.6 | SC5D | 11731337, 7946524
MAR01565 | H+ + NADPH + provitamin D3 => cholesterol + NADP+ | cytosol | 1.3.1.21 | DHCR7 | 15670717, 7946524, 9465114
MAR01558 | H+ + lathosterol + NADPH + O2 => 2 H2O + NADP+ + provitamin D3 | cytosol | 1.14.21.6 | SC5D | 11731337, 7946524

Genes: DHCR24, SC5D, DHCR7